Lactobacillus salivarius strain AH43348 (Tjmoutinho/Lactobacillus), a genome-scale metabolic model of Ligilactobacillus salivarius: subsystems with one or two reactions
The model file names no subsystems; reactions are grouped by the subsystem or pathway that their identifiers have in BiGG, VMH, KEGG or MetaCyc, so a group may be only a fragment of its pathway.

Sphingolipid metabolism
- H2O + LacCer <=> Galactose + Glucocerebroside in the cytosol. beta-D-Galactosyl-1,4-beta-D-glucosylceramide galactohydrolase (EC 3.2.1.23), encoded by 1624__SBML_DOTDSBML_DOT__peg_._2103.
- H2O + LacCer <=> beta D-Galactose + Glucocerebroside in the cytosol. beta-D-Galactosyl-1,4-beta-D-glucosylceramide galactohydrolase (EC 3.2.1.23), encoded by 1624__SBML_DOTDSBML_DOT__peg_._2103.

Benzoate degradation
- NADP + (S)-3-Hydroxybutyryl-CoA <=> NADPH + H+ + Acetoacetyl-CoA in the cytosol. (S)-3-Hydroxybutanoyl-CoA:NADP+ oxidoreductase (EC 1.1.1.157), encoded by 1624__SBML_DOTDSBML_DOT__peg_._1100 or 1624__SBML_DOTDSBML_DOT__peg_._1100.
- H+ + 4-Carboxymuconolactone => CO2 + 3-oxoadipate-enol-lactone in the cytosol. 4-Carboxymuconolactone carboxy-lyase (EC 4.1.1.44), encoded by 1624__SBML_DOTDSBML_DOT__peg_._1091 or 1624__SBML_DOTDSBML_DOT__peg_._1092.

Limonene and pinene degradation
- H2O + NAD + trans-2-Methyl-5-isopropylhexa-2,5-dienal <=> NADH + 2 H+ + trans-2-Methyl-5-isopropylhexa-2,5-dienoic acid in the cytosol. trans-2-Methyl-5-isopropylhexa-2,5-dienal dehydrogenase (EC 1.2.1.-), encoded by 1624__SBML_DOTDSBML_DOT__peg_._2039.
- H2O + NAD + cis-2-Methyl-5-isopropylhexa-2,5-dienal <=> NADH + 2 H+ + cis-2-Methyl-5-isopropylhexa-2,5-dienoic acid in the cytosol. cis-2-Methyl-5-isopropylhexa-2,5-dienal dehydrogenase (EC 1.2.1.-), encoded by 1624__SBML_DOTDSBML_DOT__peg_._2039.

S-adenosyl-L-methionine cycle I
- S-Ribosylhomocysteine => Homocysteine + 4-5-dihydroxy-2-3-pentanedione in the cytosol. S-ribosylhomocysteine lyase (EC 4.4.1.21), encoded by 1624__SBML_DOTDSBML_DOT__peg_._853.

glycerol-3-phosphate to cytochrome bo oxidase electron transfer
- Glycerol-3-phosphate + Ubiquinone-8 => Glycerone-phosphate + Ubiquinol-8 in the cytosol. sn-glycerol 3-phosphate:ubiquinone-8 oxidoreductase (EC 1.1.5.3, 1.1.99.5), encoded by 1624__SBML_DOTDSBML_DOT__peg_._1073.
- Glycerol-3-phosphate + 2-Demethylmenaquinone 8 => Glycerone-phosphate + 2-Demethylmenaquinol 8 in the cytosol. anaerobic glycerol-3-phosphate dehydrogenase (EC 1.1.5.3, 1.1.99.5), encoded by 1624__SBML_DOTDSBML_DOT__peg_._1073.

(aminomethyl)phosphonate degradation
- H2O + PPi => 2 Phosphate + H+ in the cytosol. diphosphate phosphohydrolase (EC 3.6.1.1), encoded by 1624__SBML_DOTDSBML_DOT__peg_._511.

beta-Alanine metabolism
- H2O + N-Acetyl-beta-alanine <=> Acetate + beta-Alanine in the cytosol. N-Acetyl-beta-alanine amidohydrolase (EC 3.5.1.21), encoded by 1624__SBML_DOTDSBML_DOT__peg_._1291.
- beta-Alanyl-CoA <=> NH3 + Acrylyl-CoA in the cytosol. beta-alanyl-CoA ammonia-lyase (acryloyl-CoA-forming) (EC 4.3.1.6), encoded by 1624__SBML_DOTDSBML_DOT__peg_._1930.

Phosphonate and phosphinate metabolism
- CTP + Ciliatine <=> PPi + H+ + CMPciliatine in the cytosol. CTP:ethanolamine-phosphate cytidylyltransferase (EC 2.7.7.14), encoded by 1624__SBML_DOTDSBML_DOT__peg_._156.

Ascorbate and aldarate metabolism
- D-Mucic acid => H2O + 5-Dehydro-4-deoxy-D-glucarate in the cytosol. galactarate hydro-lyase (5-dehydro-4-deoxy-D-glucarate-forming) (EC 4.2.1.42), encoded by 1624__SBML_DOTDSBML_DOT__peg_._1427.
- Phosphate + H+ + GDP-L-galactose <=> GDP + L-Galactose 1-phosphate in the cytosol. rxn07493 (EC 2.7.7.-, 2.7.7.69), encoded by 1624__SBML_DOTDSBML_DOT__peg_._363.

2-deoxy-D-glucose 6-phosphate degradation
- NAD + 2-Deoxy-D-gluconate <=> NADH + H+ + 3-Dehydro-2-deoxy-D-gluconate in the cytosol. 2-deoxy-D-gluconate 3-dehydrogenase (EC 1.1.1.125), encoded by 1624__SBML_DOTDSBML_DOT__peg_._1830.

Inositol phosphate metabolism
- H2O + Inositol 1-phosphate => Phosphate + L-Inositol in the cytosol. 1D-myo-Inositol 1-phosphate phosphohydrolase (EC 3.1.3.25), encoded by 1624__SBML_DOTDSBML_DOT__peg_._309.
- H2O + Inositol 4-phosphate => Phosphate + L-Inositol in the cytosol. 1D-myo-Inositol 4-phosphate phosphohydrolase (EC 3.1.3.25), encoded by 1624__SBML_DOTDSBML_DOT__peg_._309.

pyruvate fermentation to opines
- H2O + NAD + beta-Alanopine <=> NADH + Pyruvate + H+ + beta-Alanine in the cytosol. N-(D-1-carboxyethyl)-beta-alanine:NAD+ oxidoreductase (beta-alanine-forming) (EC 1.5.1.26), encoded by 1624__SBML_DOTDSBML_DOT__peg_._366.

L-proline biosynthesis II (from arginine)
- H2O + 2 H+ + Citrulline <=> CO2 + NH3 + Ornithine in the cytosol. L-Citrulline N5-carbamoyldihydrolase (EC 3.5.1.20), encoded by 1624__SBML_DOTDSBML_DOT__peg_._174 or 1624__SBML_DOTDSBML_DOT__peg_._1838.

poly(ribitol phosphate) wall teichoic acid biosynthesis I (B. subtilis)
- UDP-N-acetyl-D-mannosamine + Undecaprenyl diphospho N-acetyl-glucosamine <=> UDP + N-Acetyl-beta-D-mannosaminyl-1,4-N-acetyl-D- glucosaminyldiphosphoundecaprenol in the cytosol. UDP-N-acetyl-D-mannosamine:N-acetyl-beta-D-glucosaminyldiphosphoundecaprenol beta-1,4-N-acetylmannosaminyltransferase (EC 2.4.1.187), encoded by 1624__SBML_DOTDSBML_DOT__peg_._943.

fructan biosynthesis
- 2 Sucrose <=> D-Glucose + 1F-beta-D-Fructosylsucrose in the cytosol. sucrose:sucrose 1'-beta-D-fructosyltransferase (EC 2.4.1.99), encoded by 1624__SBML_DOTDSBML_DOT__peg_._942.

glycerol degradation I
- Glycerol [cytosol] <=> Glycerol [extracellular]. glycerol transport in/out via diffusion reversible, encoded by 1624__SBML_DOTDSBML_DOT__peg_._1074 or 1624__SBML_DOTDSBML_DOT__peg_._120 or 1624__SBML_DOTDSBML_DOT__peg_._1488.

citrate lyase activation
- ATP + Dephospho-CoA <=> Adenine + 2'-(5''-triphosphoribosyl)-3'-dephospho-CoA in the cytosol. ATP:3'-dephospho-CoA 5-triphosphoribosyltransferase (EC 2.4.2.52, 2.7.8.25), encoded by 1624__SBML_DOTDSBML_DOT__peg_._249.

Butirosin and neomycin biosynthesis
- NADH + FMN + 2 H+ => NAD + FMNH2 in the cytosol. FMNH2:NAD+ oxidoreductase (EC 1.5.1.-, 1.5.1.29, 1.5.1.39), encoded by 1624__SBML_DOTDSBML_DOT__peg_._1331.

Clavulanic acid biosynthesis
- L-Arginine + Glyceraldehyde3-phosphate <=> Phosphate + H+ + L-N2-(2-Carboxyethyl)arginine in the cytosol. rxn03762 (EC 2.5.1.66), encoded by 1624__SBML_DOTDSBML_DOT__peg_._2071 or 1624__SBML_DOTDSBML_DOT__peg_._259.

Riboflavin metabolism
- ATP + Riboflavin <=> ADP + FMN + H+ in the cytosol. ATP:riboflavin 5'-phosphotransferase (EC 2.7.1.26), encoded by 1624__SBML_DOTDSBML_DOT__peg_._231 and 1624__SBML_DOTDSBML_DOT__peg_._231.
- ATP + FMN => PPi + FAD in the cytosol. ATP:FMN adenylyltransferase (EC 2.7.7.2), encoded by 1624__SBML_DOTDSBML_DOT__peg_._231 and 1624__SBML_DOTDSBML_DOT__peg_._231.

Aminobenzoate degradation
- H2O + Benzamide => NH3 + Benzoate in the cytosol. Acylamide aminohydrolase (EC 3.5.1.4), encoded by 1624__SBML_DOTDSBML_DOT__peg_._1994.
- H2O + 4-Nitrophenyl phosphate => Phosphate + PNP in the cytosol. 4-Nitrophenyl phosphate phosphohydrolase (EC 3.1.3.1, 3.1.3.2, 3.1.3.41), encoded by 1624__SBML_DOTDSBML_DOT__peg_._1004.

acetyl-CoA fermentation to butanoate II
- NADP + 3-Hydroxybutanoyl-CoA <=> NADPH + 2 H+ + Acetoacetyl-CoA in the cytosol. (S)-3-Hydroxybutanoyl-CoA:NADP+ oxidoreductase (EC 1.1.1.157, 1.1.1.36), encoded by 1624__SBML_DOTDSBML_DOT__peg_._1100.

Synthesis and degradation of ketone bodies
- H2O + Acetyl-CoA + Acetoacetyl-CoA => CoA + H+ + HMG-CoA in the cytosol. acetyl-CoA:acetoacetyl-CoA C-acetyltransferase (thioester-hydrolysing, carboxymethyl-forming) (EC 2.3.3.10, 4.1.3.5), encoded by 1624__SBML_DOTDSBML_DOT__peg_._182.

Ether lipid metabolism
- CMP + 2 H+ + Plasmenylethanolamine <=> CDPethanolamine + 1-Alkenyl-2-acylglycerol in the cytosol. rxn07261 (EC 2.7.8.1), encoded by 1624__SBML_DOTDSBML_DOT__peg_._729.
- CDPethanolamine + 1-Alkyl-2-acylglycerol <=> CMP + 2 H+ + 1-Alkyl-2-acylglycerophosphoethanolamine in the cytosol. CDPethanolamine:1-alkyl-2-acylglycerol ethanolaminephosphotransferase (EC 2.7.8.1), encoded by 1624__SBML_DOTDSBML_DOT__peg_._729.

Lipoic acid metabolism
- ATP + Lipoate <=> PPi + Lipoyl-AMP in the cytosol. ATP:lipoate adenylyltransferase (EC 2.7.7.63), encoded by 1624__SBML_DOTDSBML_DOT__peg_._1122.

succinoglycan biosynthesis
- UDP-galactose + Undecaprenylphosphate <=> UMP + alpha-D-Galactosyl-diphosphoundecaprenol in the cytosol. UDP galactose:undecaprenyl-phosphate galactose phosphotransferase (EC 2.7.8.6), encoded by 1624__SBML_DOTDSBML_DOT__peg_._1387.

Polycyclic aromatic hydrocarbon degradation
- H2O + NAD + 1-Hydroxy-2-naphthaldehyde <=> NADH + 2 H+ + 1-Hydroxy-2-naphthoate in the cytosol. rxn03921 (EC 1.2.1.-), encoded by 1624__SBML_DOTDSBML_DOT__peg_._2039.
- H2O + NAD + o-Formylbenzoic acid <=> NADH + 2 H+ + Phthalate in the cytosol. 2-formylbenzoate:NAD+ oxidoreductase (EC 1.2.1.78), encoded by 1624__SBML_DOTDSBML_DOT__peg_._2039.

Lysine degradation
- 2-Oxo-6-aminocaproate => H2O + H+ + delta1-Piperideine-2-carboxylate in the cytosol. 6-Amino-2-oxohexanoate cyclation, no gene assigned.
- H2O + NADP + Lysopine <=> NADPH + Pyruvate + L-Lysine + H+ in the cytosol. N2-(D-1-carboxylethyl)-L-lysine:NADP+ oxidoreductase (L-lysine-forming) (EC 1.5.1.16), encoded by 1624__SBML_DOTDSBML_DOT__peg_._945.

Chloroalkane and chloroalkene degradation
- NAD + trans-3-Chloro-2-propene-1-ol <=> NADH + H+ + 3-Chloroallyl aldehyde in the cytosol. trans-3-Chloro-2-propene-1-ol:NAD+ oxidoreductase (EC 1.1.1.1), encoded by 1624__SBML_DOTDSBML_DOT__peg_._1225 or 1624__SBML_DOTDSBML_DOT__peg_._1661 or 1624__SBML_DOTDSBML_DOT__peg_._1967.
- NAD + cis-3-Chloro-2-propene-1-ol <=> NADH + H+ + cis-3-Chloroallyl aldehyde in the cytosol. cis-3-Chloro-2-propene-1-ol:NAD+ oxidoreductase (EC 1.1.1.1), encoded by 1624__SBML_DOTDSBML_DOT__peg_._1225 or 1624__SBML_DOTDSBML_DOT__peg_._1661 or 1624__SBML_DOTDSBML_DOT__peg_._1967.

Flavone and flavonol biosynthesis
- S-Adenosyl-L-methionine + Apigenin <=> S-Adenosyl-homocysteine + H+ + Acacetin in the cytosol. S-Adenosyl-L-methionine:5,7,4'-trihydroxyflavone 4'-O-methyltransferase (EC 2.1.1.75), encoded by 1624__SBML_DOTDSBML_DOT__peg_._627.

Butanoate metabolism
- ACTN <=> (S)-Acetoin in the cytosol. (R)-Acetoin racemase (EC 5.1.2.4), encoded by 1624__SBML_DOTDSBML_DOT__peg_._1845 or 1624__SBML_DOTDSBML_DOT__peg_._2017 or 1624__SBML_DOTDSBML_DOT__peg_._2028 or 1624__SBML_DOTDSBML_DOT__peg_._2029 or 1624__SBML_DOTDSBML_DOT__peg_._2109.

rubber biosynthesis
- Isopentenyldiphosphate + Farnesyldiphosphate => PPi + H+ + trans,trans,cis-Geranylgeranyl diphosphate in the cytosol. Farnesyl diphosphate:Isopentenyl diphosphate farnesyl cistransferase (EC 2.5.1.-), encoded by 1624__SBML_DOTDSBML_DOT__peg_._219.

Nitrogen metabolism
- H2O + NADP + Nitrite <=> NADPH + H+ + Nitrate in the cytosol. nitrite:NADP+ oxidoreductase (EC 1.7.1.2, 1.7.1.3), encoded by 1624__SBML_DOTDSBML_DOT__peg_._819.

sophoraflavanone G biosynthesis
- DMAPP + Leachianone G <=> PPi + H+ + Sophoraflavanone G in the cytosol. dimethylallyl-diphosphate:leachianone-G 2''-dimethylallyltransferase (EC 2.5.1.71), encoded by 1624__SBML_DOTDSBML_DOT__peg_._210.

glycerol degradation V
- Phosphoenolpyruvate + Glycerone <=> Pyruvate + Glycerone-phosphate in the cytosol. Phosphoenolpyruvate:glycerone phosphotransferase (EC 2.7.1.121), encoded by 1624__SBML_DOTDSBML_DOT__peg_._1489 or 1624__SBML_DOTDSBML_DOT__peg_._1489 or 1624__SBML_DOTDSBML_DOT__peg_._1490 or 1624__SBML_DOTDSBML_DOT__peg_._1491.

Lipopolysaccharide biosynthesis
- UDP-3-O-(beta-hydroxymyristoyl)-D-glucosamine + HMA => UDP-2,3-bis(3-hydroxytetradecanoyl)glucosamine + ACP in the cytosol. (3R)-3-hydroxymyristoyl-[acyl-carrier protein]:UDP-3-O-[(3R)-3-hydroxymyristoyl]-alpha-D-glucosamine N-acetyltransferase (EC 2.3.1.191), encoded by 1624__SBML_DOTDSBML_DOT__peg_._1006.
- CTP + KDO => PPi + H+ + CMP-KDO in the cytosol. CTP:3-deoxy-D-manno-octulosonate cytidylyltransferase (EC 2.7.7.38), encoded by 1624__SBML_DOTDSBML_DOT__peg_._220.

heterolactic fermentation
- NAD + 6-Phospho-D-gluconate <=> NADH + CO2 + D-Ribulose5-phosphate in the cytosol. rxn11040 (EC 1.1.1.343, 1.1.1.44), encoded by 1624__SBML_DOTDSBML_DOT__peg_._302.

ATP biosynthesis
- ADP [cytosol] + Phosphate [cytosol] + 4 H+ [extracellular] <=> H2O [cytosol] + ATP [cytosol] + 3 H+ [cytosol]. F(1)-ATPase (EC 3.6.3.14, 7.1.2.2), encoded by 1624__SBML_DOTDSBML_DOT__peg_._253 and 1624__SBML_DOTDSBML_DOT__peg_._254 and 1624__SBML_DOTDSBML_DOT__peg_._255 and 1624__SBML_DOTDSBML_DOT__peg_._256 and 1624__SBML_DOTDSBML_DOT__peg_._257.

Citrate cycle (TCA cycle)
- L-Malate <=> H2O + Fumarate in the cytosol. (S)-malate hydro-lyase (fumarate-forming) (EC 4.2.1.2), encoded by 1624__SBML_DOTDSBML_DOT__peg_._1009.

superpathway of methylglyoxal degradation
- D-Lactate + Ubiquinone-8 => Pyruvate + Ubiquinol-8 in the cytosol. D-lactate dehydrogenase (EC 1.1.-.-, 1.1.2.4, 1.1.5.-), encoded by 1624__SBML_DOTDSBML_DOT__peg_._1933 or 1624__SBML_DOTDSBML_DOT__peg_._1949.

aerobic respiration I (cytochrome c)
- NADH + H+ + Ubiquinone-8 => NAD + Ubiquinol-8 in the cytosol. dihydronicotinamide adenine dinucleotide-coenzyme Q reductase (EC 1.6.5.2, 1.6.5.3, 1.6.5.9), encoded by 1624__SBML_DOTDSBML_DOT__peg_._1098 or 1624__SBML_DOTDSBML_DOT__peg_._2010 or 1624__SBML_DOTDSBML_DOT__peg_._703.

lactose degradation II
- H2O + 3-Ketolactose <=> beta-D-Glucose + 3-Keto-beta-D-galactose in the cytosol. 3-Ketolactose galactohydrolase (EC 3.2.1.23), encoded by 1624__SBML_DOTDSBML_DOT__peg_._2103.

Toluene degradation
- NAD + (Hydroxymethylphenyl)succinyl-CoA <=> NADH + H+ + Benzoylsuccinyl-CoA in the cytosol. (3S)-3-Hydroxyacyl-CoA:NAD+ oxidoreductase (EC 1.1.1.35), encoded by 1624__SBML_DOTDSBML_DOT__peg_._1100.

Carotenoid biosynthesis
- Violaxanthin <=> Neoxanthin in the cytosol. violaxanthin-neoxanthin isomerase (epoxide-opening) (EC 5.3.99.9), encoded by 1624__SBML_DOTDSBML_DOT__peg_._1325 or 1624__SBML_DOTDSBML_DOT__peg_._1338 or 1624__SBML_DOTDSBML_DOT__peg_._1568 or 1624__SBML_DOTDSBML_DOT__peg_._936.
- 9'-cis-Neoxanthin <=> 9-cis-Violaxanthin in the cytosol. violaxanthin-neoxanthin isomerase (epoxide-opening) (EC 5.3.99.9), encoded by 1624__SBML_DOTDSBML_DOT__peg_._1325 or 1624__SBML_DOTDSBML_DOT__peg_._1338 or 1624__SBML_DOTDSBML_DOT__peg_._1568 or 1624__SBML_DOTDSBML_DOT__peg_._936.

Cyanoamino acid metabolism
- (Z)-Phenylacetaldehyde oxime <=> H2O + Benzyl cyanide in the cytosol. (Z)-phenylacetaldehyde-oxime hydro-lyase (EC 4.99.1.7), encoded by 1624__SBML_DOTDSBML_DOT__peg_._2084.

Metabolism of xenobiotics by cytochrome P450
- NADH + H+ + Chloral hydrate <=> H2O + NAD + Trichloroethanol in the cytosol. Trichloroethanol:NAD+ oxidoreductase (EC 1.1.1.1), encoded by 1624__SBML_DOTDSBML_DOT__peg_._1225 or 1624__SBML_DOTDSBML_DOT__peg_._1661 or 1624__SBML_DOTDSBML_DOT__peg_._1967.

Glycosphingolipid biosynthesis - ganglio series
- CMP-N-acetylneuraminate + GM3 <=> CMP + H+ + GD3 in the cytosol. CMP-N-acetylneuraminate:alpha-N-acetylneuraminyl-2,3-beta-D-galactoside alpha-2,8-N-acetylneuraminyltransferase (EC 2.4.99.8), encoded by 1624__SBML_DOTDSBML_DOT__peg_._192.
- H2O + GM1 <=> Galactose + GM2 in the cytosol. D-Galactosyl-N-acetyl-D-galactosaminyl-(N-acetylneuraminyl)-D- galactosyl-D-glucosylceramide galactohydrolase (EC 3.2.1.23), encoded by 1624__SBML_DOTDSBML_DOT__peg_._2103.

L-methionine salvage from L-homocysteine
- Homocysteine + S-Methyl-L-methionine <=> 2 L-Methionine + H+ in the cytosol. S-methylmethionine homocysteine transmethylase (EC 2.1.1.10), encoded by 1624__SBML_DOTDSBML_DOT__peg_._1557.

L-lysine biosynthesis V
- NADPH + H+ + N2-Acetyl-L-aminoadipyl-delta-phosphate => NADP + Phosphate + N2-Acetyl-L-aminoadipate semialdehyde in the cytosol. rxn04658 (EC 1.2.1.-), encoded by 1624__SBML_DOTDSBML_DOT__peg_._2039.

Drug metabolism - other enzymes
- PRPP + 5-FU <=> PPi + 5-Fluorouridine monophosphate in the cytosol. 5-fluorouridine monophosphate:diphosphate phospho-alpha-D-ribosyl-transferase (EC 2.4.2.10), encoded by 1624__SBML_DOTDSBML_DOT__peg_._324.
- H2O + H+ + 5'-Deoxy-5-fluorocytidine <=> NH3 + Doxifluridine in the cytosol. 5'-deoxy-5-fluorocytidine aminohydrolase (EC 3.5.4.5), encoded by 1624__SBML_DOTDSBML_DOT__peg_._189.

Styrene degradation
- H2O + Acrylamide => NH3 + Acrylate in the cytosol. AMID5 (EC 3.5.1.4), encoded by 1624__SBML_DOTDSBML_DOT__peg_._1994.

C5-Branched dibasic acid metabolism
- CO2 + 2-Oxobutyrate <=> H+ + Methyloxaloacetate in the cytosol. methyloxaloacetate carboxy-lyase (2-oxobutanoate-forming) (EC 4.1.1.3), encoded by 1624__SBML_DOTDSBML_DOT__peg_._341.

Tyrosine metabolism
- O2 + 2 p-hydroxyphenylpyruvate <=> 2 CO2 + 2 4-Hydroxyphenylacetate in the cytosol. 4-Hydroxyphenylpyruvate:oxygen oxidoreductase (decarboxylating) (EC 1.2.3.13), encoded by 1624__SBML_DOTDSBML_DOT__peg_._1189 or 1624__SBML_DOTDSBML_DOT__peg_._26.
- NAD + 3,4-Dihydroxyphenylethyleneglycol <=> NADH + H+ + 3,4-Dihydroxymandelaldehyde in the cytosol. 3,4-Dihydroxyphenylethyleneglycol:NAD+ oxidoreductase (EC 1.1.1.1), encoded by 1624__SBML_DOTDSBML_DOT__peg_._1225 or 1624__SBML_DOTDSBML_DOT__peg_._1661 or 1624__SBML_DOTDSBML_DOT__peg_._1967.

sedoheptulose bisphosphate bypass
- ATP + Sedoheptulose7-phosphate <=> ADP + H+ + Sedoheptulose 1,7-bisphosphate in the cytosol. ATP:Sedoheptulose 7-phosphate 1-phosphotransferase (EC 2.7.1.11), encoded by 1624__SBML_DOTDSBML_DOT__peg_._545 or (1624__SBML_DOTDSBML_DOT__peg_._1501 or 1624__SBML_DOTDSBML_DOT__peg_._170).

Polyketide sugar unit biosynthesis
- dTDP-4-amino-4,6-dideoxy-D-glucose <=> NH3 + dTDP-3-oxo-4,6-dideoxy-D-glucose in the cytosol. dTDP-4-amino-4,6-dideoxy-D-glucose ammonia-lyase(dTDP-3-oxo-4,6-dideoxy-D-glucose-forming) (EC 4.3.1.-), encoded by 1624__SBML_DOTDSBML_DOT__peg_._954.

pentose phosphate pathway (oxidative branch) I
- NADP + D-glucose-6-phosphate <=> NADPH + H+ + 6-phospho-D-glucono-1-5-lactone in the cytosol. D-glucose-6-phosphate:NADP+ 1-oxidoreductase (EC 1.1.1.363, 1.1.1.49), encoded by 1624__SBML_DOTDSBML_DOT__peg_._117.

2'-deoxymugineic acid phytosiderophore biosynthesis
- 3 S-Adenosyl-L-methionine <=> 4 H+ + 3 5-Methylthioadenosine + Nicotianamine in the cytosol. S-adenosyl-L-methionine:S-adenosyl-L-methionine 3-amino-3-carboxypropyltransferase (EC 2.5.1.43), encoded by 1624__SBML_DOTDSBML_DOT__peg_._1583.

superpathway of pentose and pentitol degradation
- D-Arabinonate <=> H2O + 2-Dehydro-3-deoxy-D-xylonate in the cytosol. D-Arabinonate hydro-lyase (EC 4.2.1.5), encoded by 1624__SBML_DOTDSBML_DOT__peg_._1500.

enterobacterial common antigen biosynthesis
- UDP-N-acetylglucosamine + Undecaprenylphosphate => UMP + Undecaprenyl diphospho N-acetyl-glucosamine in the cytosol. UDP-N-acetyl-D-glucosamine:undecaprenyl-phosphate N-acetyl-D-glucosamine phosphotransferase (EC 2.7.8.33), no gene assigned.

superpathway of ergosterol biosynthesis I
- NADP + 2 PPi + H+ + Supraene => NADPH + 2 Farnesyldiphosphate in the cytosol. Squalene synthase (EC 2.5.1.21), no gene assigned.

L-isoleucine degradation I
- NAD + CoA + 3MOP => NADH + CO2 + 2-Methylbutyryl-CoA in the cytosol. (S)-3-methyl-2-oxopentanoate:NAD+ 2-oxidoreductase (CoA-methylbutanoylating) (EC 1.2.1.-, 1.2.1.25), no gene assigned.

L-leucine degradation I
- NAD + CoA + 4MOP => NADH + CO2 + Isovaleryl-CoA in the cytosol. 4-methyl-2-oxopentanoate:NAD+ oxidoreductase (CoA-mehtylpropanoylating) (EC 1.2.1.25), no gene assigned.